Lactobacillus reuteri MM4-1A (Tjmoutinho/Lactobacillus): Propanoate metabolism
Organism: Limosilactobacillus reuteri MM4-1A
9 reactions and 15 genes.
The model file names no subsystems; reactions are grouped by the subsystem or pathway that their identifiers have in BiGG, VMH, KEGG or MetaCyc, so a group may be only a fragment of its pathway.

1. (S)-2-Methyl-3-oxopropanoyl-CoA:pyruvate carboxyltransferase, EC 2.1.3.1
   Pyruvate + D-methylmalonyl-CoA ⇌ Oxaloacetate + Propionyl-CoA  (cytosol)
   Genes: 548485_._3_._peg_._26

2. Malonyl-CoA:pyruvate carboxytransferase, EC 2.1.3.1
   Pyruvate + Malonyl-CoA ⇌ Acetyl-CoA + Oxaloacetate  (cytosol)
   Genes: 548485_._3_._peg_._26

3. propanoyl-CoA:phosphate propanoyltransferase, EC 2.3.1.-, 2.3.1.222, 2.3.1.8
   Phosphate + Propionyl-CoA ⇌ CoA + Propionyl phosphate  (cytosol)
   Genes: 548485_._3_._peg_._576

4. ATP:propanoate phosphotransferase, EC 2.7.2.1, 2.7.2.15
   ATP + Propionate ⇌ ADP + Propionyl phosphate  (cytosol)
   Genes: 548485_._3_._peg_._107 or 548485_._3_._peg_._558

5. Propane-1,2-diol hydro-lyase, EC 4.2.1.28
   1,2-Propanediol → H2O + Propanal  (cytosol)
   Genes: 548485_._3_._peg_._93 or 548485_._3_._peg_._95 or 548485_._3_._peg_._94

6. Propane-1,3-diol:NAD+ 1-oxidoreductase, EC 1.1.1.1, 1.1.1.202
   NADH + H+ + Propanal ⇌ NAD + Optal  (cytosol)
   Genes: 548485_._3_._peg_._312

7. 3-oxopropanoate:NADP+ oxidoreductase (CoA-malonylating), EC 1.2.1.-, 1.2.1.18, 1.2.1.75
   NADP + CoA + 3-Oxopropanoate ⇌ NADPH + H+ + Malonyl-CoA  (cytosol)
   Genes: 548485_._3_._peg_._1012

8. 2-Hydroxybutyrate:NAD+ oxidoreductase, EC 1.1.1.27
   NAD + 2-Hydroxybutyrate ⇌ NADH + H+ + 2-Oxobutyrate  (cytosol)
   Genes: 548485_._3_._peg_._1106 or 548485_._3_._peg_._1249 or 548485_._3_._peg_._1380 or 548485_._3_._peg_._1595 or 548485_._3_._peg_._384 or 548485_._3_._peg_._869

9. propanoyl-CoA:formate C-propanoyltransferase, EC 2.3.1.-, 2.3.1.54
   CoA + 2-Oxobutyrate → Formate + Propionyl-CoA  (cytosol)

Genes: 548485_._3_._peg_._26, 548485_._3_._peg_._93, 548485_._3_._peg_._95, 548485_._3_._peg_._94, 548485_._3_._peg_._1012, 548485_._3_._peg_._576, 548485_._3_._peg_._107, 548485_._3_._peg_._558, 548485_._3_._peg_._312, 548485_._3_._peg_._1106, 548485_._3_._peg_._1249, 548485_._3_._peg_._1380, 548485_._3_._peg_._1595, 548485_._3_._peg_._384, 548485_._3_._peg_._869